Pyruvate metabolism in Rickettsia conorii str. Malish 7
Subsystem of 272944.4 (emmamglass/PATHGENN), a genome-scale metabolic model of Rickettsia conorii str. Malish 7. It holds 3 reactions and 4 genes.
The model file names no subsystems; reactions are grouped by the subsystem or pathway that their identifiers have in BiGG, VMH, KEGG or MetaCyc, so a group may be only a fragment of its pathway.
The model names genes by KEGG entries, such as cnk:EG343_21235. These are probably homologs, not this organism's own genes.

- (R)-S-Lactoylglutathione + H2O <-> D-Lactate + GSH + H+ in the cytosol. Glyoxalase Ii (EC 3.1.2.6), encoded by cnk:EG343_21235 or cpat:CLPA_c22190.
- NADP + L-Malate <-> NADPH + CO2 + Pyruvate in the cytosol. Malate Dehydrogenase (Oxaloacetate Decarboxylating) (Nadp+) (EC 1.1.1.40), encoded by rco:RC0507.
- ATP + Phosphate + Pyruvate -> Phosphoenolpyruvate + PPi + AMP + 2 H+ in the cytosol. Ppdk (EC 2.7.9.1), encoded by rco:RC0783.